Terpenoid backbone biosynthesis in Latilactobacillus sakei subsp. carnosus DSM 15831
Subsystem of Lactobacillus sakei subsp. carnosus DSM 15831 (Tjmoutinho/Lactobacillus), a genome-scale metabolic model of Latilactobacillus sakei subsp. carnosus DSM 15831. It holds 10 reactions and 9 genes.
The model file names no subsystems; reactions are grouped by the subsystem or pathway that their identifiers have in BiGG, VMH, KEGG or MetaCyc, so a group may be only a fragment of its pathway.

1. ATP:4-(Cytidine 5'-diphospho)-2-C-methyl-D-erythritol 2-phosphotransferase (rxn03908_c), EC 2.7.1.148
   ATP + 4--cytidine5-diphospho-2-C-methyl-D-erythritol ⇌ ADP + H+ + 2-phospho-4--cytidine5-diphospho-2-C-methyl-D-erythritol  (cytosol)
   Genes: 525363_._3_._peg_._357

2. ATP:(R)-mevalonate 5-phosphotransferase (rxn01607_c), EC 2.7.1.36
   ATP + Mevalonic acid ⇌ ADP + H+ + 5-phosphomevalonate  (cytosol)
   Genes: 525363_._3_._peg_._511 or 525363_._3_._peg_._1596

3. ATP:(R)-5-phosphomevalonate phosphotransferase (rxn02322_c), EC 2.7.4.2
   ATP + H+ + 5-phosphomevalonate ⇌ ADP + 5-diphosphomevalonate  (cytosol)
   Genes: 525363_._3_._peg_._513

4. ATP:(R)-5-diphosphomevalonate carboxy-lyase (adding ATP; isopentenyl-diphosphate-forming) (rxn00829_c), EC 4.1.1.33
   ATP + 5-diphosphomevalonate → ADP + Phosphate + CO2 + Isopentenyldiphosphate  (cytosol)
   Genes: 525363_._3_._peg_._512

5. Isopentenyl-diphosphate delta3-delta2-isomerase (rxn00830_c), EC 5.3.3.2
   Isopentenyldiphosphate ⇌ DMAPP  (cytosol)
   Genes: 525363_._3_._peg_._514

6. Dimethylallyl-diphosphate:isopentenyl-diphosphate (rxn01213_c), EC 2.5.1.1
   Isopentenyldiphosphate + DMAPP → PPi + H+ + Geranyldiphosphate  (cytosol)
   Genes: 525363_._3_._peg_._1166

7. Geranyl-diphosphate:isopentenyl-diphosphate geranyltrans-transferase (rxn01466_c), EC 2.5.1.10
   Isopentenyldiphosphate + Geranyldiphosphate → PPi + H+ + Farnesyldiphosphate  (cytosol)
   Genes: 525363_._3_._peg_._1166 or 525363_._3_._peg_._1166

8. Undecaprenyl diphosphate synthase (rxn09345_c), EC 2.5.1.31
   8 Isopentenyldiphosphate + Farnesyldiphosphate ⇌ 8 PPi + 8 H+ + Bactoprenyl diphosphate  (cytosol)
   Genes: 525363_._3_._peg_._1763

9. (2E,6E)-farnesyl-diphosphate:isopentenyl-diphosphate farnesyltranstransferase (adding 3 isopentenyl units) (rxn13477_c), EC 2.5.1.83
   3 Isopentenyldiphosphate + Farnesyldiphosphate → 3 PPi + 3 H+ + all-trans-Hexaprenyl diphosphate  (cytosol)

10. (R)-Mevalonate:NAD+ oxidoreductase (CoA-acetylating) (rxn01500_c), EC 1.1.1.88
   2 NAD + CoA + Mevalonic acid ⇌ 2 NADH + 2 H+ + HMG-CoA  (cytosol)
   Genes: 525363_._3_._peg_._885